One subsystem of phaeogem Thalassiosira pseudonana, a genome-scale metabolic model of Thalassiosira pseudonana: 3 reactions and 21 genes.

1. fructose-bisphosphate aldolase
   β-D-fructofuranose 1-phosphate <=> glycerone phosphate + D-glyceraldehyde  (cytosol)
   Genes: (THAPSDRAFT_10142) or (THAPSDRAFT_22768) or (THAPSDRAFT_11761) or (THAPSDRAFT_9617) or (THAPSDRAFT_270396 and THAPSDRAFT_21748) or (THAPSDRAFT_2049 and THAPSDRAFT_11176)

2. triosephosphate isomerase/glyceraldehyde-3-phosphate dehydrogenase precursor
   D-glyceraldehyde 3-phosphate <=> glycerone phosphate  (cytosol)
   Genes: (THAPSDRAFT_36462) or (THAPS_30380) or (THAPSDRAFT_28239) or (THAPS_7229 and THAPSDRAFT_40958) or (THAPSDRAFT_28241) or (THAPSDRAFT_25116 and THAPSDRAFT_42577 and THAPSDRAFT_269057 and THAPS_270304) or (THAPSDRAFT_39901) or (THAPSDRAFT_34592)

3. ATP:D-glyceraldehyde 3-phosphotransferase
   D-glyceraldehyde + ATP => H+ + D-glyceraldehyde 3-phosphate + ADP  (cytosol)
   Genes: THAPS_35684

Subsystem: sucrose degradation V (sucrose alpha-glucosidase)